One subsystem of SRR9222488.asm1 (Gibbons-Lab/2021_microbiome_course_data), a genome-scale metabolic model of an organism or community that the file does not name: 5 reactions and 2 genes.
The model file names no subsystems; reactions are grouped by the subsystem or pathway that their identifiers have in BiGG, VMH, KEGG or MetaCyc, so a group may be only a fragment of its pathway.

reaction | equation | compartment | EC | gene rule | PMID
Dihydropyrimidinase (5,6-dihydrouracil) | 5,6-dihydrouracil + H2O -> N-Carbamoyl-beta-alanine + H+ | cytosol | 3.5.2.2 | k79_22_26 | -
B-ureidopropionase | N-Carbamoyl-beta-alanine + H2O + 2 H+ -> Beta-Alanine + CO2 + Ammonium | cytosol | 3.5.1.6 | - | -
Dihydropyrimidinase (dihydrothymine) | 5,6-Dihydrothymine + H2O -> 3-Ureidoisobutyrate + H+ | cytosol | 3.5.2.2 | k79_22_26 | -
Dihydrouracil dehydrogenase (NADP) | 5,6-dihydrouracil + NADP+ <-> H+ + NADPH + Uracil | cytosol | 1.3.1.2 | k79_22_30 | -
Dihydrothymin dehydrogenase (NADP) | 5,6-Dihydrothymine + NADP+ <-> H+ + NADPH + Thymine | cytosol | 1.3.1.2 | k79_22_30 | -

Subsystem: Pyrimidine catabolism